Organism: Mus musculus
Category: Metabolite Pathway / Metabolic

## Summary
A triglyceride (TG, triacylglycerol, TAG, or triacylglyceride) is an ester derived from glycerol and three fatty acids. Triglycerides are the main constituents of body fat in humans and other animals, as well as vegetable fat. They are also present in the blood to enable the bidirectional transference of adipose fat and blood glucose from the liver, and are a major component of human skin oils. (Wikipedia) De novo biosynthesis of triglycerides is also known as the phosphatidic acid pathway, and it is mainly associated with the liver and adipose tissue. All membrane-localized enzymes are coloured dark green in the image. First, dihydroxyacetone phosphate (or glycerone phosphate) from glycolysis is used by the cytosolic enzyme glycerol-3-phosphate dehydrogenase [NAD(+)] to synthesize sn-glycerol 3-phosphate. Second, the mitochondrial outer membrane enzyme glycerol-3-phosphate acyltransferase esterifies an acyl-group to the sn-1 position of sn-glycerol 3-phosphate to form 1-acyl-sn-glycerol 3-phosphate (lysophosphatidic acid or LPA). The next three steps are localized to the endoplasmic reticulum membrane. The enzyme 1-acyl-sn-glycerol-3-phosphate acyltransferase converts LPA into phosphatidic acid (1,2-diacyl-sn-glycerol 3-phosphate) by esterifying an acyl-group to the sn-2 position of the glycerol backbone. Next, magnesium-dependent phosphatidate phosphatase catalyzes the conversion of phosphatidic acid into diacylglycerol. Last, the enzyme diacylglycerol O-acyltransferase synthesizes triacylglycerol from diacylglycerol and a fatty acyl-CoA.

## Reactions among these elements
1. Dihydroxyacetone phosphate + NADH => Glycerol 3-phosphate + NAD; enzyme: Glycerol-3-phosphate dehydrogenase [NAD(+)], cytoplasmic (Gpd1)
2. Palmitoleyl-CoA + Glycerol 3-phosphate => Coenzyme A + LysoPA(16:1(9Z)/0:0); enzyme: Glycerol-3-phosphate acyltransferase (Gpam), glycerol-3-phosphate acyltransferase
3. LysoPA(16:1(9Z)/0:0) + Pentadecanoyl-CoA => Coenzyme A + PA(16:1(9Z)/15:0); enzyme: 1-Acyl-sn-glycerol-3-phosphate acyltransferase
4. PA(16:1(9Z)/15:0) + Water => DG(16:1(9Z)/15:0/0:0) + Phosphate; enzyme: Phosphatidate phosphatase
5. DG(16:1(9Z)/15:0/0:0) + Docosahexaenoyl-CoA => TG(16:1(9Z)/15:0/22:6(4Z,7Z,10Z,13Z,16Z,19Z)) + Coenzyme A; enzyme: Diacylglycerol O-acyltransferase

## Proteins
Glycerol-3-phosphate dehydrogenase [NAD(+)], cytoplasmic (Gpd1, P13707); Glycerol-3-phosphate dehydrogenase [NAD(+)], cytoplasmic (Gpd1, Q5DTS5); Glycerol-3-phosphate acyltransferase; 1-acyl-sn-glycerol-3-phosphate acyltransferase

## Genes in the diagram
Gpam, Agpat1, Lpin1, Dgat1

## Metabolites
Coenzyme A; DG(16:1(9Z)/15:0/0:0); Dihydroxyacetone phosphate; Docosahexaenoyl-CoA; Glycerol 3-phosphate; Hydrogen Ion; LysoPA(16:1(9Z)/0:0); NAD; NADH; PA(16:1(9Z)/15:0); Palmitoleyl-CoA; Pentadecanoyl-CoA; Phosphate; TG(16:1(9Z)/15:0/22:6(4Z,7Z,10Z,13Z,16Z,19Z)); Water

## References
PMID 3027100, PMID 3755721, PMID 3015943, PMID 1721057, PMID 16682971, PMID 16141072, PMID 9299423, PMID 14656967, PMID 15367102, PMID 11792863, PMID 11138012, PMID 9789033

Pathway: De Novo Triacylglycerol Biosynthesis TG(16:1(9Z)/15:0/22:6(4Z,7Z,10Z,13Z,16Z,19Z)) (SMP0135281)